Artificial reactions in Homo sapiens
Subsystem of ecModel_batch (SysBioChalmers/EnzymeConstrained_humanModels), a genome-scale metabolic model of Homo sapiens. It holds 9 reactions.

1. HMR_9725
   NADP+ [cytosol] + NADPH [nucleus] => NADP+ [nucleus] + NADPH [cytosol]

2. vitaminA
   11-cis-retinol [cytosol] + 18-hydroxy-all-trans-retinoate [cytosol] + 18-hydroxy-all-trans-retinoate [endoplasmic reticulum] + 4-hydroxyvitamin A1 [cytosol] + 4-hydroxyvitamin A1 [endoplasmic reticulum] + 4-OH-13-cis-retinal [cytosol] + 4-OH-13-cis-retinal [endoplasmic reticulum] + 4-OH-retinal [cytosol] + 4-OH-retinal [endoplasmic reticulum] + 4-oxo-13-cis-retinoate [endoplasmic reticulum] + 4-oxo-9-cis-retinal [cytosol] + 4-oxo-9-cis-retinal [endoplasmic reticulum] + 4-oxo-9-cis-retinoyl-beta-glucuronide [cytosol] + 4-oxo-9-cis-retinoyl-beta-glucuronide [endoplasmic reticulum] + 4-oxo-all-trans-retinoate [cytosol] + 4-oxo-all-trans-retinoate [endoplasmic reticulum] + 4-oxoretinol [cytosol] + 5,8-epoxy-13-cis-retinoate [cytosol] + 9-cis-retinol [cytosol] + N-retinylidene-N-retinylethanolamine [cytosol] => vitamin A derivatives [cytosol]

3. cofactors_vitamins
   N6-(lipoyl)lysine [cytosol] + biotin [cytosol] + CoA [cytosol] + cobamide-coenzyme [mitochondria] + cytochrome-C [mitochondria] + FADH2 [cytosol] + L-carnitine [cytosol] + NADH [cytosol] + NADPH [cytosol] + riboflavin [cytosol] + tetrahydrobiopterin [cytosol] + THF [cytosol] + ubiquinol [mitochondria] + 0.1 vitamin A derivatives [cytosol] + 0.1 vitamin D derivatives [cytosol] + 0.1 vitamin E derivatives [cytosol] => cofactors and vitamins [cytosol]

4. biomass_components
   alanine [cytosol] + arginine [cytosol] + asparagine [cytosol] + aspartate [cytosol] + cholesterol [cytosol] + cholesterol-ester pool [endoplasmic reticulum] + CL pool [cytosol] + cysteine [cytosol] + DNA [nucleus] + DNA-5-methylcytosine [nucleus] + glutamate [cytosol] + glutamine [cytosol] + glycine [cytosol] + histidine [cytosol] + isoleucine [cytosol] + leucine [cytosol] + lipid droplet [cytosol] + lysine [cytosol] + methionine [cytosol] + phenylalanine [cytosol] + phosphatidate-LD-TAG pool [cytosol] + PI pool [cytosol] + proline [cytosol] + RNA [cytosol] + serine [cytosol] + SM pool [cytosol] + threonine [cytosol] + tryptophan [cytosol] + tyrosine [cytosol] + valine [cytosol] + glycogen [cytosol] + cofactors and vitamins [cytosol] => biomass [cytosol]

5. vitaminD
   24-oxo-1alpha,23,25-trihydroxyvitamin D3 [cytosol] + 24-oxo-1alpha,23,25-trihydroxyvitamin D3 [mitochondria] + 25-hydroxyvitamin D3-26,23-lactone [cytosol] + 25-hydroxyvitamin D3-26,23-lactone [mitochondria] => vitamin D derivatives [cytosol]

6. vitaminE
   3-carboxy-alpha-chromanol + gamma-CEHC-glucuronide => vitamin E derivatives  (cytosol)

7. approx_phosphatidate
   ATP + 0.1914 margaric acid + 0.1001 myristic acid + 0.0825 oleate + 1.0027 palmitate + 0.3868 pentadecylic acid + sn-glycerol-3-phosphate + 0.2365 stearate => AMP + PPi + phosphatidate  (cytosol)

8. biomass_HepG2
   150 ATP [cytosol] + 0.04 cholesterol [cytosol] + 0.09 DNA [nucleus] + 150 H2O [cytosol] + 0.11 RNA [cytosol] + 0.02 glycogen [cytosol] + 0.05 fatty acid pool [cytosol] + 0.01 heparan sulfate [cytosol] + 0.557 metabolite pool [cytosol] + 0.12 phosphatidyl pool [cytosol] + 4.71 protein pool [cytosol] => 150 ADP [cytosol] + 150 Pi [cytosol] + biomass [cytosol]

9. (reversible) (HMR_9725_REV)
   NADP+ [nucleus] + NADPH [cytosol] => NADP+ [cytosol] + NADPH [nucleus]